Gut microbiome atlas model msp_0041: Benzoate degradation
Organism: Prevotella copri 1 (metagenomic species pangenome msp_0041)
4 reactions.
The model file names no subsystems; reactions are grouped by the subsystem or pathway that their identifiers have in BiGG, VMH, KEGG or MetaCyc, so a group may be only a fragment of its pathway.

reaction | equation | compartment | EC | gene rule | PMID
(S)-3-Hydroxybutanoyl-CoA:NADP+ oxidoreductase | NADPH + H+ + Acetoacetyl-CoA → NADP + (S)-3-Hydroxybutyryl-CoA | cytosol | 1.1.1.157 | - | -
2-hydroxymuconic semi-aldehyde | H2O + 2-Hydroxymuconic semialdehyde → Formate + H+ + Oxopent-4-enoate | cytosol | 3.7.1.9 | - | -
4-Carboxymuconolactone carboxy-lyase | H+ + 4-Carboxymuconolactone ⇌ CO2 + 3-oxoadipate-enol-lactone | cytosol | 4.1.1.44 | - | -
2-Hydroxy-4-oxobutane-1,2,4-tricarboxylate 2,3-hydro-lyase | 4-Carboxy-4-hydroxy-2-oxoadipate ⇌ H2O + 4-Oxalomesaconate | cytosol | 4.2.1.83 | - | -